model_lipids_cyano_yo (Apolinario8/UC_projeto): alpha-Linolenic acid metabolism
Organism: an organism or community that the file does not name
5 reactions.

1. H2O + 1-(9Z,12Z-hexadecadienoyl)-2-(9Z,12Z,15Z-octadecatrienoyl)-sn-glycero-3-phosphocholine => 2-(9Z,12Z,15Z-octadecatrienoyl)-sn-glycero-3-phosphocholine + H+ + Hexadecanedioate (BMGR5893__cytop), EC 3.1.1.32
   1-(9Z,12Z-hexadecadienoyl)-2-(9Z,12Z,15Z-octadecatrienoyl)-sn-glycero-3-phosphocholine + H2O → Hexadecanedioate + 2-(9Z,12Z,15Z-octadecatrienoyl)-sn-glycero-3-phosphocholine + H+  (cytop)

2. Oxygen + 2 H+ + 2 Ferrocytochrome b5 + 1-tetradecanoyl-2-(9Z,12Z-octadecadienoyl)-sn-glycero-3-phosphoethanolamine => 2 H2O + 1-tetradecanoyl-2-(6Z,9Z,12Z-octadecatrienoyl)-sn-glycero-3-phosphoethanolamine + 2 Ferricytochrome b5 (BMGR5341__cytop), EC 1.14.19.47
   1-tetradecanoyl-2-(9Z,12Z-octadecadienoyl)-sn-glycero-3-phosphoethanolamine + Oxygen + 2 H+ + 2 Ferrocytochrome b5 → 1-tetradecanoyl-2-(6Z,9Z,12Z-octadecatrienoyl)-sn-glycero-3-phosphoethanolamine + 2 H2O + 2 Ferricytochrome b5  (cytop)

3. H2O + 1,2-di-(9Z-hexadecenoyl)-sn-glycero-3-phospho-(1'-sn-glycerol) => 2-(9Z-hexadecenoyl)-sn-glycero-3-phospho-(1'-sn-glycerol) + H+ + (9Z)-Hexadecenoic acid (BMGR5913__cytop), EC 3.1.1.26
   1,2-di-(9Z-hexadecenoyl)-sn-glycero-3-phospho-(1'-sn-glycerol) + H2O → 2-(9Z-hexadecenoyl)-sn-glycero-3-phospho-(1'-sn-glycerol) + (9Z)-Hexadecenoic acid + H+  (cytop)

4. H2O + 1-hexadecanoyl-2-(9Z-octadecenoyl)-sn-glycero-3-phosphocholine => 1-hexadecanoyl-sn-glycero-3-phosphocholine + H+ + (9Z)-Octadecenoic acid (BMGR5862__cytop), EC 3.1.1.4
   1-hexadecanoyl-2-(9Z-octadecenoyl)-sn-glycero-3-phosphocholine + H2O → 1-hexadecanoyl-sn-glycero-3-phosphocholine + (9Z)-Octadecenoic acid + H+  (cytop)

5. H2O + 1-(9Z-octadecenoyl)-2-(9Z,12Z-hexadecadienoyl)-sn-glycero-3-phosphocholine => H+ + Hexadecanedioate + 1-(9Z-octadecenoyl)-sn-glycero-3-phosphocholine (BMGR5852__cytop), EC 3.1.1.4
   1-(9Z-octadecenoyl)-2-(9Z,12Z-hexadecadienoyl)-sn-glycero-3-phosphocholine + H2O → 1-(9Z-octadecenoyl)-sn-glycero-3-phosphocholine + Hexadecanedioate + H+  (cytop)